1496.5993.PATRIC.KEGGprot.bhi (csbl/cdifficile_diet_interactions): Methane metabolism
Organism: an organism or community that the file does not name
15 reactions and 29 genes.
The model file names no subsystems; reactions are grouped by the subsystem or pathway that their identifiers have in BiGG, VMH, KEGG or MetaCyc, so a group may be only a fragment of its pathway.
The model names genes by KEGG entries, such as pdc:CDIF630_00293. These are probably homologs, not this organism's own genes.

1. rxn07849, EC 1.2.99.5
   Formylmethanofuran + H2O ⇌ Methanofuran + Formate  (cytosol)
   Genes: pdc:CDIF630_00293 or dfl:DFE_1350 or dth:DICTH_1969

2. Formate dehydrogenase (NADP+), EC 1.17.1.10, 1.2.1.43
   NADP + Formate → NADPH + CO2  (cytosol)
   Genes: psel:GM415_12865 or chy:CHY_0733

3. Coenzyme B:coenzyme M:methanophenazine oxidoreductase, EC 1.8.98.1
   CoM-S-S-CoB + Dihydromethanophenazine ⇌ HTP + Methanophenazine + CoM  (cytosol)
   Genes: mhaz:BHR79_08975

4. dimethylamine:5-hydroxybenzimidazolylcobamide Co-methyltransferase, EC 2.1.1.249
   (CH3)2NH + CoM ⇌ Methanamine + Methyl CoM  (cytosol)
   Genes: psor:RSJ16_09065

5. Methylamine:L-glutamate N-methyltransferase, EC 2.1.1.21
   L-Glutamate + Methanamine ⇌ N-Methyl-L-glutamate + NH3  (cytosol)
   Genes: pdc:CDIF630_00947

6. Fructose-Bisphosphate Aldolase, Putative, EC 4.1.2.13
   Glyceraldehyde3-phosphate + Glycerone-phosphate ⇌ D-fructose-1,6-bisphosphate  (cytosol)
   Genes: cdf:CD630_31350 or cdc:CD196_0388

7. Phosphofructokinase, EC 2.7.1.11
   ATP + D-fructose-6-phosphate ⇌ ADP + H+ + D-fructose-1,6-bisphosphate  (cytosol)
   Genes: cdf:CD630_31100 or cdf:CD630_33950 or pdc:CDIF630_03359

8. Fructose-1,6-Bisphosphatase, Putative / D-Fructose-1,6-Bisphosphate 1-Phosphohydrolase, Putative / Fbpase, Putative, EC 3.1.3.11
   H2O + D-fructose-1,6-bisphosphate ⇌ Phosphate + D-fructose-6-phosphate  (cytosol)
   Genes: cdf:CD630_11910

9. D-Arabino-Hex-3-Ulose-6-Phosphate Isomerase, EC 5.3.1.27
   D-arabino-6-Phospho-hex-3-ulose ⇌ D-fructose-6-phosphate  (cytosol)
   Genes: mfv:Mfer_1158 or ast:Asulf_00165

10. carbon-monoxide,water:ferredoxin oxidoreductase, EC 1.2.7.4
   CO2 + 3 H+ + Reducedferredoxin ⇌ H2O + CO + Oxidizedferredoxin  (cytosol)
   Genes: dhy:DESAM_22496 or cdc:CD196_0661 or tfr:BR63_06570 or cdf:CD630_01750 or cdf:CD630_01740

11. Carbon Monoxide Dehydrogenase/Acetyl-Coa Synthase (Codh/Acs), EC 1.2.7.4, 1.2.99.2, 2.1.1.-
   5-Methyl-H4MPT + CoA + CO → H4MPT + Acetyl-CoA + H+  (cytosol)
   Genes: cdf:CD630_07250 or cdf:CD630_07260

12. 5,10-methylenetetrahydromethanopterin:glycine hydroxymethyltransferase, EC 2.1.2.-, 2.1.2.1
   L-Serine + H4MPT ⇌ 5,10-Methylenetetrahydromethanopterin + H2O + Glycine  (cytosol)
   Genes: cdf:CD630_27260 or cdf:CD630_28340

13. (2S)-Lactyl-2-Diphospho-5'-Guanosine:7,8-Didemethyl-8-Hydroxy-5-Deazariboflavin Lactylphosphotransferase, EC 2.7.8.28
   7,8-didemethyl-8-hydroxy-5-deazariboflavin + lactyl-(2)-diphospho-(5')-guanosine → 10-[(2S,3S,4R)-5-{[(1S)-1-carboxylatoethyl phosphonato]oxy}-2,3,4-trihydroxypentyl]-8-hydroxy- 2,4-dioxo-2H,3H,4H,10H-pyrimido[4,5-b]quinolin-3-ide + H+ + GMP  (cytosol)
   Genes: mfv:Mfer_0319

14. L-glutamate:coenzyme F420-0 ligase (GDP-forming), EC 6.3.2.31
   10-[(2S,3S,4R)-5-{[(1S)-1-carboxylatoethyl phosphonato]oxy}-2,3,4-trihydroxypentyl]-8-hydroxy- 2,4-dioxo-2H,3H,4H,10H-pyrimido[4,5-b]quinolin-3-ide + L-Glutamate + GTP → Coenzyme F420-1 + Phosphate + GDP + H+  (cytosol)
   Genes: rxy:Rxyl_0973 or kbs:EPA93_18905 or mst:Msp_1402

15. L-glutamate:coenzyme F420-1 ligase (GDP-forming), EC 6.3.2.34
   Coenzyme F420-1 + L-Glutamate + GTP → Coenzyme F420 + Phosphate + GDP + H+  (cytosol)
   Genes: rxy:Rxyl_0973 or kbs:EPA93_18905 or mst:Msp_1402

Genes: pdc:CDIF630_00293, dfl:DFE_1350, dth:DICTH_1969, psel:GM415_12865, chy:CHY_0733, mhaz:BHR79_08975, cdf:CD630_31350, cdc:CD196_0388, dhy:DESAM_22496, cdc:CD196_0661, tfr:BR63_06570, cdf:CD630_01750, cdf:CD630_01740, psor:RSJ16_09065, cdf:CD630_31100, cdf:CD630_33950, pdc:CDIF630_03359, cdf:CD630_11910, rxy:Rxyl_0973, kbs:EPA93_18905, mst:Msp_1402, cdf:CD630_07250, cdf:CD630_07260, mfv:Mfer_1158, ast:Asulf_00165, cdf:CD630_27260, cdf:CD630_28340, mfv:Mfer_0319, pdc:CDIF630_00947